One subsystem of Path2Models BMID000000141047, a genome-scale metabolic model of Bifidobacterium bifidum (strain PRL2010): 1 reaction and 3 genes.
The model assigns no subsystems; reactions are grouped by the KEGG pathway of their KEGG reaction, so a group may be only a fragment of its pathway. Arrows are two-way because the pipeline did not curate directions.

reaction | equation | compartment | EC | gene rule | PMID
(1S,2R)-1-C-(indol-3-yl)glycerol 3-phosphate D-glyceraldehyde-3-phosphate-lyase | indole + D-glyceraldehyde 3-phosphate <-> (1S,2R)-1-C-(indol-3-yl)glycerol 3-phosphate(2-) | intracellular | 4.1.2.8, 4.2.1.20 | BBPR_1000 or MetaCyc_GHBC_960_MONOMER or MetaCyc_GHBC_961_MONOMER | -

Subsystem: Benzoxazinoid biosynthesis